Vitamin B6 metabolism in an organism or community that the file does not name
Subsystem of complete metabolite info (LewisLabUCSD/celegans_reconciliation), a genome-scale metabolic model of an organism or community that the file does not name. It holds 16 reactions and 3 genes.

1. PNKIN_RXN_m, EC 2.7.1.-
   ATP C10H12N5O13P3 [extracellular space] + Pyridoxamine [mitochondrion] -> L-Gulono-1,4-lactone [cytosol] + ADP C10H12N5O10P2 [extracellular space] + Procollagen L-lysine [cytosol]
   Genes: F57C9.1
   Note: proteins: MONOMER909-4561

2. pyridoxal 5′-phosphate synthase (PNPOXI_RXN_m), EC 1.4.3.5
   Norepinephrine [cytosol] + Procollagen L-lysine [cytosol] -> H2O [extracellular space] + Pyridoxamine 5'-phosphate [mitochondrion]
   Genes: F57B9.1
   Note: proteins: F57B9.1

3. PNKIN_RXN_c, EC 2.7.1.-
   L-Allo-threonine [cytosol] + Pyridoxamine [cytosol] -> Guanine [mitochondrion] + Adenosylcobalamin [nucleus] + Procollagen 5-hydroxy-L-lysine [cytosol]
   Genes: F57C9.1
   Note: proteins: MONOMER909-4561

4. Pyridoxine 5-phosphate:oxygen oxidoreductase (RC00278)
   nrdh_ox [extracellular space] + Procollagen 5-hydroxy-L-lysine [cytosol] -> Carbonic acid [nucleus] + Pyridoxamine 5'-phosphate [extracellular space]
   Genes: F57B9.1

5. pyridoxal phosphate demand (DMN0001)
   Pyridoxamine 5'-phosphate ->  (extracellular space)
   Genes: NA

6. pyridoxal kinase (PYRIDOXKIN_RXN_m), EC 2.7.1.35
   ATP C10H12N5O13P3 [extracellular space] + Pyridoxamine 5'-phosphate [cytosol] -> L-Gulono-1,4-lactone [cytosol] + ADP C10H12N5O10P2 [extracellular space] + Pyridoxamine 5'-phosphate [mitochondrion]
   Genes: F57C9.1
   Note: proteins: MONOMER909-4561

7. PYRAMKIN_RXN_c, EC 2.7.1.35
   L-Allo-threonine [cytosol] + Putrescine [cytosol] -> Guanine [mitochondrion] + Adenosylcobalamin [nucleus] + Presqualene diphosphate [cytosol]
   Genes: F57C9.1
   Note: proteins: MONOMER909-4561

8. Pyridoxamine-5-phosphate:oxygen oxidoreductase (deaminating) (RC00277)
   h_i [cytosol] + nrdh_ox [extracellular space] + Presqualene diphosphate [cytosol] -> Carbonic acid [nucleus] + Protein N6,N6-dimethyl-L-lysine [cytosol] + Pyridoxamine 5'-phosphate [extracellular space]
   Genes: F57B9.1

9. PYRAMKIN_RXN_m, EC 2.7.1.35
   ATP C10H12N5O13P3 [extracellular space] + Putrescine [nucleus] -> L-Gulono-1,4-lactone [cytosol] + ADP C10H12N5O10P2 [extracellular space] + ptlx2 [cytosol]
   Genes: F57C9.1
   Note: proteins: MONOMER909-4561

10. pyridoxal 5′-phosphate synthase (PMPOXI_RXN_m), EC 1.4.3.5
   Carbonic acid [extracellular space] + Norepinephrine [cytosol] + ptlx2 [cytosol] -> H2O [extracellular space] + Nicotinamide [mitochondrion] + L-Gulono-1,4-lactone [cytosol] + Pyridoxamine 5'-phosphate [mitochondrion]
   Genes: F57B9.1
   Note: proteins: F57B9.1

11. ATP:pyridoxamine 5-phosphotransferase (RC02493)
   L-Allo-threonine [cytosol] + Putrescine [cytosol] -> Guanine [mitochondrion] + Adenosylcobalamin [nucleus] + Presqualene diphosphate [cytosol]
   Genes: F57C9.1

12. ATP:pyridoxine 5-phosphotransferase (RC01909)
   L-Allo-threonine [cytosol] + Pyridoxamine [cytosol] -> Guanine [mitochondrion] + Adenosylcobalamin [nucleus] + Procollagen 5-hydroxy-L-lysine [cytosol]
   Genes: F57C9.1

13. Pyridoxamine:oxygen oxidoreductase (deaminating) (RC01710)
   h_i [cytosol] + nrdh_ox [extracellular space] + Putrescine [cytosol] -> Carbonic acid [nucleus] + Protein N6,N6-dimethyl-L-lysine [cytosol] + Pantetheine [cytosol]
   Genes: F57B9.1

14. pyridoxal kinase (PYRIDOXKIN_RXN_c), EC 2.7.1.35
   L-Allo-threonine [cytosol] + Pantetheine [cytosol] -> Guanine [mitochondrion] + Adenosylcobalamin [nucleus] + Pyridoxamine 5'-phosphate [extracellular space]
   Genes: F57C9.1
   Note: proteins: MONOMER909-4561

15. ATP:pyridoxal 5-phosphotransferase (RC00174)
   L-Allo-threonine [cytosol] + Pantetheine [cytosol] -> Guanine [mitochondrion] + Adenosylcobalamin [nucleus] + Pyridoxamine 5'-phosphate [extracellular space]
   Genes: F57C9.1

16. Pyridoxine:oxygen oxidoreductase (deaminating) (RC01711)
   nrdh_ox [extracellular space] + Pyridoxamine [cytosol] -> Carbonic acid [nucleus] + Pantetheine [cytosol]
   Genes: F57B9.1